One subsystem of 374_genome (pavan-kumar-s/community_modelling), a genome-scale metabolic model of an organism or community that the file does not name: 5 reactions and 3 genes.

1. N-Acetyl-D-glucosamine-6-phosphate amidohydrolase, EC 3.5.1.25, 3.5.1.80
   H2O + N-Acetyl-D-glucosamine 6-phosphate → Acetate + D-Glucosamine phosphate  (cytosol)
   Genes: NODE_1_115404_116528

2. N-Acetyl-D-galactosamine 6-phosphate amidohydrolase, EC 3.5.1.25, 3.5.1.80
   H2O + N-Acetyl-D-galactosamine 6-phosphate ⇌ Acetate + D-Galactosamine 6-phosphate  (cytosol)
   Genes: NODE_1_115404_116528

3. D-glucosamine-6-phosphate aminohydrolase (ketol isomerizing), EC 3.5.99.6, 5.3.1.10
   H2O + D-Glucosamine phosphate → NH3 + D-fructose-6-phosphate  (cytosol)
   Genes: NODE_3_135131_134409

4. D-glucosamine-6-phosphate aminohydrolase (ketol isomerizing), EC 3.5.99.6, 5.3.1.10
   H2O + D-Glucosamine phosphate → NH3 + 6-O-phosphonato-beta-D-fructofuranose  (cytosol)
   Genes: NODE_3_135131_134409

5. N-Acetyl-D-glucosamine 1-phosphate 1,6-phosphomutase, EC 5.4.2.3, 2.7.5.2
   N-Acetyl-D-glucosamine 6-phosphate ⇌ N-Acetyl-D-glucosamine1-phosphate  (cytosol)
   Genes: NODE_4_20176_18827

Genes: NODE_3_135131_134409, NODE_1_115404_116528, NODE_4_20176_18827

Subsystem: chitin derivatives degradation